A KEGG organism pathway
Organism: Synechococcus sp. WH 8103 (Prokaryotes > Bacteria > Cyanobacteriota > Synechococcus)
Projected from a reference pathway through KEGG orthologs, so not all of it need apply to this organism.

Reaction sequence 1:
1) L-Glutamate => N-Acetyl-L-glutamate. Acetyl-CoA + L-Glutamate <=> CoA + N-Acetyl-L-glutamate (R00259, EC 2.3.1.1). Catalysed by glutamate N-acetyltransferase / amino-acid N-acetyltransferase: argJ (SynWH8103_02701).
2) N-Acetyl-L-glutamate => N-Acetyl-L-glutamate 5-phosphate. ATP + N-Acetyl-L-glutamate <=> ADP + N-Acetyl-L-glutamate 5-phosphate (R02649, EC 2.7.2.8). Catalysed by acetylglutamate kinase: argB (SynWH8103_02035).
3) N-Acetyl-L-glutamate 5-phosphate => N-Acetyl-L-glutamate 5-semialdehyde. N-Acetyl-L-glutamate 5-semialdehyde + Orthophosphate + NADP+ <=> N-Acetyl-L-glutamate 5-phosphate + NADPH + H+ (R03443, EC 1.2.1.38). Catalysed by N-acetyl-gamma-glutamyl-phosphate reductase: argC (SynWH8103_01399).
4) N-Acetyl-L-glutamate 5-semialdehyde => N-Acetylornithine. N-Acetylornithine + 2-Oxoglutarate <=> N-Acetyl-L-glutamate 5-semialdehyde + L-Glutamate (R02283, EC 2.6.1.11). Catalysed by acetylornithine/N-succinyldiaminopimelate aminotransferase: argD (SynWH8103_01864).
5) N-Acetylornithine <=> L-Ornithine. N-Acetylornithine + L-Glutamate <=> L-Ornithine + N-Acetyl-L-glutamate (R02282, EC 2.3.1.35). Catalysed by glutamate N-acetyltransferase / amino-acid N-acetyltransferase: argJ.

Reaction sequence 2:
1) Carbamoyl phosphate + L-Ornithine => L-Citrulline. Carbamoyl phosphate + L-Ornithine <=> Orthophosphate + L-Citrulline (R01398, EC 2.1.3.3). Catalysed by ornithine carbamoyltransferase: argF (SynWH8103_01791).
2) L-Citrulline + L-Aspartate => N-(L-Arginino)succinate. ATP + L-Citrulline + L-Aspartate <=> AMP + Diphosphate + N-(L-Arginino)succinate (R01954, EC 6.3.4.5). Catalysed by argininosuccinate synthase: argG (SynWH8103_02901).
3) N-(L-Arginino)succinate => L-Arginine + Fumarate. N-(L-Arginino)succinate <=> Fumarate + L-Arginine (R01086, EC 4.3.2.1). Catalysed by argininosuccinate lyase: argH (SynWH8103_00013).

Reaction sequence 3 (genes listed for only part of it):
1) Ammonia => L-Glutamine. ATP + L-Glutamate + Ammonia <=> ADP + Orthophosphate + L-Glutamine (R00253, EC 6.3.1.2). Catalysed by glutamine synthetase: glnA (SynWH8103_01215).
2) L-Glutamine => Carbamoyl phosphate. 2 ATP + L-Glutamine + HCO3- + H2O <=> 2 ADP + Orthophosphate + L-Glutamate + Carbamoyl phosphate (R00575, EC 6.3.5.5). Catalysed by carbamoyl-phosphate synthase large subunit: carB (SynWH8103_00942); carbamoyl-phosphate synthase small subunit: carA (SynWH8103_01160).
3) Carbamoyl phosphate => L-Citrulline. Reaction R01398 (argF), as in step 1 of reaction sequence 2.
4) L-Citrulline => N-(L-Arginino)succinate. Reaction R01954 (argG), as in step 2 of reaction sequence 2.
5) N-(L-Arginino)succinate => L-Arginine. Reaction R01086 (argH), as in step 3 of reaction sequence 2.
6) L-Arginine => CO2 + Ammonia. Reaction R13308. No gene is listed for this step.

Further reactions:
- L-Glutamine => Ammonia. L-Glutamine + H2O <=> L-Glutamate + Ammonia (R00256, EC 3.5.1.2, 6.3.5.5). Catalysed by carbamoyl-phosphate synthase large subunit: carB; carbamoyl-phosphate synthase small subunit: carA; phosphoribosylformylglycinamidine synthase subunit PurQ / glutaminase: purQ (SynWH8103_00904).
- Urea => Ammonia + HCO3-. Urea + 2 H2O <=> HCO3- + 2 Ammonia (R13420, EC 3.5.1.5). Catalysed by urease subunit alpha: ureC (SynWH8103_02830); urease subunit beta: ureB (SynWH8103_02829); urease subunit gamma: ureA (SynWH8103_02828).
- 2-Oxoglutarate => L-Glutamate. L-Aspartate + 2-Oxoglutarate <=> Oxaloacetate + L-Glutamate (R00355, EC 2.6.1.1). Catalysed by aspartate aminotransferase: aspC (SynWH8103_01314).

This pathway is Arginine biosynthesis - Synechococcus sp. WH 8103.
KEGG pathway synw00220
Class: Metabolism > Amino acid metabolism

Modules complete in this genome:
- Ornithine biosynthesis, glutamate => ornithine (M00028)
- Arginine biosynthesis, ornithine => arginine (M00844)
